1305786.3 (emmamglass/ProbioticsAndWomensHealth): Amino sugar and nucleotide sugar metabolism
Organism: Kingella kingae KK12
14 reactions and 16 genes.
The model file names no subsystems; reactions are grouped by the subsystem or pathway that their identifiers have in BiGG, VMH, KEGG or MetaCyc, so a group may be only a fragment of its pathway.
Gene identifiers with a prefix, such as kki:KKKWG1_1880, appear to be sequence matches in KEGG and can belong to other species.

- UDP-2,4-bis(acetamido)-2,4,6-trideoxy-beta-L-altropyranose + H2O <=> 2,4-Bis(acetamido)-2,4,6-trideoxy-beta-L-altropyranose + UDP in the cytosol. UDP-2,4-bis(acetamido)-2,4,6-trideoxy-beta-L-altropyranose hydrolase (EC 3.6.1.57), encoded by kki:KKKWG1_1880.
- 2,4-Bis(acetamido)-2,4,6-trideoxy-beta-L-altropyranose + H2O + Phosphoenolpyruvate => 5,7-Bis(acetylamino)-3,5,7,9-tetradeoxy-L-glycero-alpha-L-manno-2-nonulopyranosonic acid + Phosphate in the cytosol. phosphoenolpyruvate:2,4-bis(acetylamino)-2,4,6-trideoxy-beta-L-altropyranose transferase (phosphate-hydrolysing, 2,7-acetylamino-transfering, 2-carboxy-2-oxoethyl-forming) (EC 2.5.1.97), encoded by aff:H3L97_09950.
- CTP + 5,7-Bis(acetylamino)-3,5,7,9-tetradeoxy-L-glycero-alpha-L-manno-2-nonulopyranosonic acid => CMP-5,7-diacetamido-3,5,7,9-tetradeoxy-L-glycero-alpha-L-manno-non-2-ulopyranosonate + PPi + H+ in the cytosol. CTP:pseudaminate cytidylyltransferase (EC 2.7.7.81), encoded by kki:KKKWG1_1882.
- D-Glucosamine phosphate <=> D-Glucosamine1-phosphate in the cytosol. Phosphoglucosamine Mutase (EC 5.4.2.10), encoded by kki:KKKWG1_1265.
- D-Glucosamine1-phosphate + Acetyl-CoA => CoA + H+ + N-Acetyl-D-glucosamine1-phosphate in the cytosol. Glucosamine-1-Phosphate N-Acetyltransferase (EC 2.3.1.157), encoded by kki:KKKWG1_0348.
- N-Acetyl-D-glucosamine1-phosphate + UTP <=> PPi + UDP-N-acetylglucosamine in the cytosol. Udp-N-Acetylglucosamine Diphosphorylase (EC 2.7.7.23), encoded by kki:KKKWG1_0348.
- UDP-N-acetylglucosamine => UDP-2-acetamido-2,6-dideoxy-beta-L-arabino-4-hexulose + H2O in the cytosol. Udp-N-Acetylglucosamine Hydro-Lyase (Inverting; Udp-2-Acetamido-2,6-Dideoxy-Beta-L-Arabino-Hexos-4-Ulose-Forming) (EC 4.2.1.115), encoded by kki:KKKWG1_0889.
- UDP-2-acetamido-4-amino-2,4,6-trideoxy-beta-L-altrose + 2-Oxoglutarate <=> L-Glutamate + UDP-2-acetamido-2,6-dideoxy-beta-L-arabino-4-hexulose in the cytosol. Udp-4-Amino-4,6-Dideoxy-N-Acetyl-Beta-L-Altrosamine:2-Oxoglutarate Aminotransferase (EC 2.6.1.92), encoded by tid:Thein_0446.
- UDP-N-acetylglucosamine + Phosphoenolpyruvate => UDP-N-acetylglucosamine enolpyruvate + Phosphate in the cytosol. Phosphoenolpyruvate:Udp-N-Acetyl-D-Glucosamine 1-Carboxyvinyl-Transferase (EC 2.5.1.7), encoded by kki:KKKWG1_0151 or mpli:E1742_16830 or sals:SLNWT_0837.
- NADP + UDP-MurNAc <=> NADPH + H+ + UDP-N-acetylglucosamine enolpyruvate in the cytosol. UDP-N-acetylmuramate:NADP+ oxidoreductase (EC 1.1.1.158, 1.3.1.98), encoded by kki:KKKWG1_0454.
- UDP-MurNAc + NAD <=> NADH + H+ + UDP-N-acetylglucosamine enolpyruvate in the cytosol. UDP-N-acetylmuramate:NADP+ oxidoreductase (EC 1.1.1.158, 1.3.1.98), encoded by kki:KKKWG1_0454.
- Chitobiose + H2O <=> 2 N-Acetyl-beta-D-glucosamine in the cytosol. chitobiose N-acetylglucosaminohydrolase (EC 3.2.1.52), encoded by fls:GLV81_17580 or kki:KKKWG1_1999 or gdj:Gdia_1396.
- CDP-4-dehydro-3,6-dideoxy-D-glucose + H2O + NAD <=> CDP-4-dehydro-6-deoxy-D-glucose + NADH + H+ in the cytosol. CDP-4-dehydro-3,6-dideoxy-D-glucose:NAD+ 3-oxydoreductase (EC 1.17.1.1), encoded by kki:KKKWG1_1791 or cste:H3L98_09015.
- H2O + NADP + CDP-4-dehydro-3,6-dideoxy-D-glucose <=> NADPH + H+ + CDP-4-dehydro-6-deoxy-D-glucose in the cytosol. CDP-4-dehydro-3,6-dideoxy-D-glucose:NADP+ 3-oxydoreductase (EC 1.17.1.1), encoded by kki:KKKWG1_1791 or cste:H3L98_09015.

Genes: kki:KKKWG1_0889, kki:KKKWG1_0348, aff:H3L97_09950, kki:KKKWG1_1880, kki:KKKWG1_0151, mpli:E1742_16830, sals:SLNWT_0837, kki:KKKWG1_1265, kki:KKKWG1_0454, tid:Thein_0446, fls:GLV81_17580, kki:KKKWG1_1999, gdj:Gdia_1396, kki:KKKWG1_1791, cste:H3L98_09015, kki:KKKWG1_1882